pair6_20-280GAP (csiro/PLUM): Pyruvate metabolism
Organism: Pseudomonas aeruginosa PAO1
4 reactions and 7 genes.
The model file names no subsystems; reactions are grouped by the subsystem or pathway that their identifiers have in BiGG, VMH, KEGG or MetaCyc, so a group may be only a fragment of its pathway.

1. acetate kinase (ACKr), EC 2.7.2.1, 2.7.2.15
   Acetate + ATP <=> Acetyl phosphate + ADP  (cytosol)
   Genes: ackA or purT or ackA

2. phosphotransacetylase (PTAr), EC 2.3.1.8
   Acetyl-CoA + Phosphate <=> Acetyl phosphate + CoA  (cytosol)
   Genes: pta

3. acetyl-CoA synthetase (ACS), EC 6.2.1.1
   Acetate + ATP + CoA => Acetyl-CoA + AMP + Diphosphate  (cytosol)
   Genes: PA2555 or acsB or acsA

4. D-lactate dehydrogenase (LDH_D), EC 1.1.1.28
   D-Lactate + NAD+ <=> H+ + NADH + Pyruvate  (cytosol)
   Genes: ldhA